Valine, leucine, and isoleucine metabolism in Escherichia coli O26 H11 str CVM10021
Subsystem of AGORA2 Escherichia coli O26 H11 str CVM10021, a genome-scale metabolic model of Escherichia coli O26 H11 str CVM10021, version 2.01. It holds 29 reactions and 28 genes.

1. acyl-CoA dehydrogenase (Isobutiryl-CoA), EC 1.3.8.1
   2 isobutyryl-CoA(4-) + O2 → 2 2-Methylprop-2-enoyl-CoA + 2 Water  (cytosol)
   Genes: BC55_RS04995

2. dihydroxy-acid dehydratase (2,3-dihydroxy-3-methylbutanoate), EC 4.2.1.9
   (R)-2,3-Dihydroxy-3-methylbutanoate → 3-methyl-2-oxobutanoate + Water  (cytosol)
   Genes: 1165950.3.1237.peg

3. 3-methyl-2-oxobutanoate synthase, EC 2.3.3.13, 4.1.3.12
   3-Carboxy-3-hydroxy-4-methylpentanoate + Coenzyme A + proton ⇌ 3-methyl-2-oxobutanoate + Acetyl-CoA + Water  (cytosol)
   Genes: 1165950.3.3184.peg

4. Valine Transaminase, EC 2.6.1.42, 2.6.1.6
   2-Oxoglutarate + L-valine ⇌ 3-methyl-2-oxobutanoate + L-glutamate  (cytosol)
   Genes: 1165950.3.1238_18.peg

5. Valine-pyruvate aminotransferase, reversible, EC 2.6.1.66
   Pyruvate + L-valine ⇌ 3-methyl-2-oxobutanoate + L-alanine  (cytosol)
   Genes: 1165950.3.2107.peg

6. Isoleucine Transaminase, EC 2.6.1.42
   2-Oxoglutarate + L-isoleucine ⇌ 3-methyl-2-oxopentanoate + L-glutamate  (cytosol)
   Genes: 1165950.3.1238_18.peg

7. 2-oxoisovalerate dehydrogenase (acylating; 3-methyl-2-oxopentanoate), EC 1.2.1.25
   3-methyl-2-oxopentanoate + Coenzyme A + Nicotinamide adenine dinucleotide → 2-methylbutanoyl-CoA(4-) + Carbon dioxide + Nicotinamide adenine dinucleotide - reduced  (cytosol)

8. (S)-2-methylbutanoyl-CoA:oxygen 2,3-oxidoreductase, EC 1.3.8.1
   2 2-methylbutanoyl-CoA(4-) + O2 → 2 2-methylcrotonoyl-CoA(4-) + 2 Water  (cytosol)
   Genes: BC55_RS04995

9. Leucine Transaminase, EC 2.6.1.42, 2.6.1.6, 2.6.1.67
   2-Oxoglutarate + L-leucine ⇌ 4-methyl-2-oxopentanoate + L-glutamate  (cytosol)
   Genes: 1165950.3.1238_18.peg

10. 2-oxoisovalerate dehydrogenase (acylating; 4-methyl-2-oxopentaoate), EC 1.2.1.25
   4-methyl-2-oxopentanoate + Coenzyme A + Nicotinamide adenine dinucleotide ⇌ Carbon dioxide + Isovaleryl-CoA + Nicotinamide adenine dinucleotide - reduced  (cytosol)

11. 3 hydroxyisobutyrate dehydrogenase, EC 1.1.1.31
   3-hydroxy-2-methylpropanoate + Nicotinamide adenine dinucleotide → 2-methyl-3-oxopropanoate + proton + Nicotinamide adenine dinucleotide - reduced  (cytosol)
   Genes: BC55_RS21725 or BC55_RS08220

12. (2R,3S)-3-methylmalate:NAD+ oxidoreductase
   D-erythro-3-Methylmalate + Nicotinamide adenine dinucleotide → 2-Oxobutanoate + Carbon dioxide + Nicotinamide adenine dinucleotide - reduced  (cytosol)
   Genes: 1165950.3.3185.peg

13. (S)-2-Aceto-2-hydroxybutanoate pyruvate-lyase (carboxylating), EC 2.2.1.6
   2-Oxobutanoate + Hydroxy ethyl Thiamin diphosphate ⇌ (S)-2-Aceto-2-hydroxybutanoate + Thiamine diphosphate  (cytosol)
   Genes: 1165950.3.1239_7.peg or 1165950.3.1240_6.peg or 1165950.3.216_7.peg or 1165950.3.217_6.peg or 1165950.3.3178_7.peg or 1165950.3.3179_6.peg

14. (S)-2-Aceto-2-hydroxybutanoate isomerase, EC 1.1.1.86, 5.4.99.3
   (S)-2-Aceto-2-hydroxybutanoate ⇌ (R)-3-Hydroxy-3-methyl-2-oxopentanoate  (cytosol)
   Genes: BC55_RS21355

15. (R)-2,3-Dihydroxy-3-methylpentanoate:NADP+ oxidoreductase, EC 1.1.1.86
   (R)-2,3-Dihydroxy-3-methylpentanoate + Nicotinamide adenine dinucleotide phosphate ⇌ (R)-3-Hydroxy-3-methyl-2-oxopentanoate + proton + Nicotinamide adenine dinucleotide phosphate - reduced  (cytosol)
   Genes: BC55_RS21355

16. ketol-acid reductoisomerase (2-Acetolactate), EC 1.1.1.86
   (S)-2-Aceto-2-hydroxybutanoate + proton + Nicotinamide adenine dinucleotide phosphate - reduced ⇌ (R)-2,3-Dihydroxy-3-methylpentanoate + Nicotinamide adenine dinucleotide phosphate  (cytosol)
   Genes: 1165950.3.1234.peg

17. Dihydroxy-acid dehydratase (2,3-dihydroxy-3-methylpentanoate), EC 4.2.1.9
   (R)-2,3-Dihydroxy-3-methylpentanoate → 3-methyl-2-oxopentanoate + Water  (cytosol)
   Genes: 1165950.3.1237.peg

18. pyruvatethiamin diphosphate acetaldehydetransferase, EC 2.2.1.6
   proton + Pyruvate + Thiamine diphosphate → Carbon dioxide + Hydroxy ethyl Thiamin diphosphate  (cytosol)
   Genes: ((BC55_RS21325 or BC55_RS11420 or BC55_RS26340) and (BC55_RS26345 or BC55_RS21330 or BC55_RS11425)) or BC55_RS23360

19. 2-Acetolactate pyruvate-lyase (carboxylating), EC 2.2.1.6
   (S)-2-Acetolactate + Thiamine diphosphate ⇌ Hydroxy ethyl Thiamin diphosphate + Pyruvate  (cytosol)
   Genes: 1165950.3.1239_7.peg or 1165950.3.1240_6.peg or 1165950.3.216_7.peg or 1165950.3.217_6.peg or 1165950.3.3178_7.peg or 1165950.3.3179_6.peg

20. Lipoamide synthase, EC 1.2.4.1
   S-Acetyldihydrolipoamide + Thiamine diphosphate → Hydroxy ethyl Thiamin diphosphate + lipoamide  (cytosol)
   Genes: BC55_RS23360

21. 3-isopropylmalate dehydrogenase (EC 1.1.1.85)
   3-Carboxy-2-hydroxy-4-methylpentanoate + Nicotinamide adenine dinucleotide ⇌ 3-Carboxy-4-methyl-2-oxopentanoate + proton + Nicotinamide adenine dinucleotide - reduced  (cytosol)
   Genes: 1165950.3.3185.peg

22. 2-Oxo-4-methyl-3-carboxypentanoate decarboxylation, EC 1.1.1.85
   3-Carboxy-4-methyl-2-oxopentanoate + proton → 4-methyl-2-oxopentanoate + Carbon dioxide  (cytosol)

23. 3-isopropylmalate dehydratase, EC 4.2.1.33
   3-Carboxy-2-hydroxy-4-methylpentanoate ⇌ 2-Isopropylmaleate + Water  (cytosol)
   Genes: 1165950.3.3186_15.peg or 1165950.3.3187_16.peg

24. 2-isopropylmalate hydratase, EC 4.2.1.33
   2-Isopropylmaleate + Water ⇌ 3-Carboxy-3-hydroxy-4-methylpentanoate  (cytosol)
   Genes: 1165950.3.3186_15.peg or 1165950.3.3187_16.peg

25. ketol-acid reductoisomerase (2,3-dihydroxy-3-methylbutanoate), EC 1.1.1.86
   (R)-2,3-Dihydroxy-3-methylbutanoate + Nicotinamide adenine dinucleotide phosphate ⇌ (S)-2-Acetolactate + proton + Nicotinamide adenine dinucleotide phosphate - reduced  (cytosol)
   Genes: 1165950.3.1234.peg

26. (S)-2-Acetolactate isomerase, EC 5.4.99.3, 1.1.1.86
   (S)-2-Acetolactate ⇌ 2-Oxo-3-hydroxyisovalerate  (cytosol)
   Genes: 1165950.3.1234.peg

27. ketol-acid reductoisomerase (2,3-dihydroxy-3-methylbutanoate), EC 1.1.1.86
   (R)-2,3-Dihydroxy-3-methylbutanoate + Nicotinamide adenine dinucleotide phosphate ⇌ 2-Oxo-3-hydroxyisovalerate + proton + Nicotinamide adenine dinucleotide phosphate - reduced  (cytosol)
   Genes: 1165950.3.1234.peg

28. 2-Methylacetyl-CoA thiolase, EC 2.3.1.16
   2-methylacetoacetyl-CoA(4-) + Coenzyme A → Acetyl-CoA + Propanoyl-CoA  (cytosol)
   Genes: BC55_RS08225 or BC55_RS21720

29. Methylmalonyl Coenzyme A Decarboxylase, EC 4.1.1.9
   proton + (S)-methylmalonyl-CoA(5-) → Carbon dioxide + Propanoyl-CoA  (cytosol)
   Genes: BC55_RS24255

Genes: BC55_RS21355, 1165950.3.3184.peg, 1165950.3.1239_7.peg, 1165950.3.1240_6.peg, 1165950.3.216_7.peg, 1165950.3.217_6.peg, 1165950.3.3178_7.peg, 1165950.3.3179_6.peg, BC55_RS21325, BC55_RS11420, BC55_RS26340, BC55_RS26345, BC55_RS21330, BC55_RS11425, BC55_RS23360, BC55_RS04995, 1165950.3.1234.peg, 1165950.3.1237.peg, BC55_RS21725, BC55_RS08220, 1165950.3.1238_18.peg, 1165950.3.3185.peg, 1165950.3.3186_15.peg, 1165950.3.3187_16.peg, BC55_RS08225, BC55_RS21720, BC55_RS24255, 1165950.3.2107.peg